# Cardiolipin Biosynthesis CL(i-15:0/18:2(9Z,11Z)/i-20:0/i-22:0) (SMP0324377)

Organism: Mus musculus
Category: Metabolite Pathway / Metabolic

## Description
Cardiolipin (CL) is an important component of the inner mitochondrial membrane where it constitutes about 20% of the total lipid composition. It is essential for the optimal function of numerous enzymes that are involved in mitochondrial energy metabolism (Wikipedia). Cardiolipin biosynthesis occurs mainly in the mitochondria, but there also exists an alternative synthesis route for CDP-diacylglycerol that takes place in the endoplasmic reticulum. This second route may supplement this pathway. All membrane-localized enzymes are coloured dark green in the image. First, dihydroxyacetone phosphate (or glycerone phosphate) from glycolysis is used by the cytosolic enzyme glycerol-3-phosphate dehydrogenase [NAD(+)] to synthesize sn-glycerol 3-phosphate. Second, the mitochondrial outer membrane enzyme glycerol-3-phosphate acyltransferase esterifies an acyl-group to the sn-1 position of sn-glycerol 3-phosphate to form 1-acyl-sn-glycerol 3-phosphate (lysophosphatidic acid or LPA). Third, the enzyme 1-acyl-sn-glycerol-3-phosphate acyltransferase converts LPA into phosphatidic acid (PA or 1,2-diacyl-sn-glycerol 3-phosphate) by esterifying an acyl-group to the sn-2 position of the glycerol backbone. PA is then transferred to the inner mitochondrial membrane to continue cardiolipin synthesis. Fourth, magnesium-dependent phosphatidate cytidylyltransferase catalyzes the conversion of PA into CDP-diacylglycerol. Fifth, CDP-diacylglycerol--glycerol-3-phosphate 3-phosphatidyltransferase synthesizes phosphatidylglycerophosphate (PGP). Sixth, phosphatidylglycerophosphatase and protein-tyrosine phosphatase dephosphorylates PGP to form phosphatidylglycerol (PG). Last, cardiolipin synthase catalyzes the synthesis of cardiolipin by transferring a phosphatidyl group from a second CDP-diacylglycerol to PG. It requires a divalent metal cation cofactor.

## Proteins
Glycerol-3-phosphate dehydrogenase [NAD(+)], cytoplasmic (Gpd1, P13707); Glycerol-3-phosphate dehydrogenase [NAD(+)], cytoplasmic (Gpd1, Q5DTS5); 1-Acyl-sn-glycerol-3-phosphate acyltransferase epsilon (Agpat5, Q9D1E8); 1-acyl-sn-glycerol-3-phosphate acyltransferase epsilon (Agpat5, Q8CGN6); Phosphatidate cytidylyltransferase 2 (Cds2, Q99L43); Phosphatidate cytidylyltransferase 2 (Cds2, Q6NSU1); CDP-diacylglycerol--glycerol-3-phosphate 3-phosphatidyltransferase, mitochondrial (Pgs1, Q8BHF7); CDP-diacylglycerol--glycerol-3-phosphate 3-phosphatidyltransferase, mitochondrial (Pgs1, Q8R4R7); Phosphatidylglycerophosphatase and protein-tyrosine phosphatase 1 (Ptpmt1, Q66GT5); Phosphatidylglycerophosphatase and protein-tyrosine phosphatase 1 (Ptpmt1, Q9D622); Glycerol-3-phosphate acyltransferase; Cardiolipin synthase

## Genes in the diagram
Gpam, Crls1

## Metabolites
(9Z,11Z)-Octadecadienoyl-CoA; CDP-DG(i-15:0/18:2(9Z,11Z)); CDP-DG(i-20:0/i-22:0); Coenzyme A; Cytidine monophosphate; Cytidine triphosphate; Dihydroxyacetone phosphate; Glycerol 3-phosphate; Hydrogen Ion; Isopentadecanoyl-CoA; LysoPA(i-15:0/0:0); NAD; NADH; PG(16:0/16:0); Phosphate; Pyrophosphate; Water

## Reactions among these elements
1. Dihydroxyacetone phosphate + NADH => Glycerol 3-phosphate + NAD; enzyme: Glycerol-3-phosphate dehydrogenase [NAD(+)], cytoplasmic (Gpd1)
2. Isopentadecanoyl-CoA + Glycerol 3-phosphate => Coenzyme A + LysoPA(i-15:0/0:0); enzyme: Glycerol-3-phosphate acyltransferase

## References
PMID 3027100, PMID 3755721, PMID 3015943, PMID 1721057, PMID 16682971, PMID 16141072